Glycine, serine and threonine metabolism in Gardnerella vaginalis JCP8481B
Subsystem of 1261070.4 (emmamglass/bacterialvaginosis_interactions), a genome-scale metabolic model of Gardnerella vaginalis JCP8481B. It holds 12 reactions and 13 genes.
The model file names no subsystems; reactions are grouped by the subsystem or pathway that their identifiers have in BiGG, VMH, KEGG or MetaCyc, so a group may be only a fragment of its pathway.
Gene identifiers with a prefix, such as gva:HMPREF0424_1230, appear to be sequence matches in KEGG and can belong to other species.

- ATP + L-Homoserine → O-Phospho-L-homoserine + ADP + H+ in the cytosol. ATP:L-homoserine O-phosphotransferase (EC 2.7.1.39), encoded by gva:HMPREF0424_1230.
- H2O + O-Phospho-L-homoserine → L-Threonine + Phosphate in the cytosol. O-Phospho-L-homoserine phospho-lyase (adding water) (EC 4.2.3.1, 4.2.99.2), encoded by gva:HMPREF0424_1019.
- phosphoserine + H2O → Phosphate + L-Serine in the cytosol. L-O-Phosphoserine phosphohydrolase (EC 3.1.3.3), encoded by gva:HMPREF0424_0898.
- L-Serine → NH3 + Pyruvate in the cytosol. L-Serine Ammonia-Lyase (EC 4.2.1.13, 4.3.1.17, 4.3.1.19), encoded by gva:HMPREF0424_0569.
- L-Serine + Tetrahydrofolate ⇌ 5-10-Methylenetetrahydrofolate + H2O + Glycine in the cytosol. 5,10-Methylenetetrahydrofolate:glycine hydroxymethyltransferase (EC 2.1.2.1), encoded by emt:CPZ25_004365.
- L-Serine + Indoleglycerol phosphate ⇌ H2O + L-Tryptophan + Glyceraldehyde3-phosphate in the cytosol. Tryptophan Synthase (EC 4.2.1.20), encoded by gva:HMPREF0424_1349.
- Creatine + H2O → Urea + Sarcosine in the cytosol. Creatine amidinohydrolase (EC 3.5.3.3), encoded by bph:Bphy_6284.
- ATP + L-Aspartate ⇌ ADP + 4-Phospho-L-aspartate in the cytosol. Aspartate Kinase (EC 2.7.2.4), encoded by gvg:HMPREF0421_20042 or blo:BL0493.
- 4-Phospho-L-aspartate + NADPH + H+ ⇌ L-Aspartate4-semialdehyde + NADP + Phosphate in the cytosol. Aspartate-Semialdehyde Dehydrogenase (EC 1.2.1.11), encoded by gva:HMPREF0424_0130 or kci:CKCE_0405.
- L-Glutamate + L-Aspartate4-semialdehyde ⇌ L-2,4-Diaminobutyrate + 2-Oxoglutarate in the cytosol. L-2,4-diaminobutyrate:2-oxoglutarate 4-aminotransferase (EC 2.6.1.-, 2.6.1.76), encoded by mmob:F6R98_00885.
- NAD + L-Homoserine ⇌ NADH + H+ + L-Aspartate4-semialdehyde in the cytosol. Homoserine Dehydrogenase (EC 1.1.1.3), encoded by gva:HMPREF0424_1231.
- NADP + L-Homoserine ⇌ NADPH + H+ + L-Aspartate4-semialdehyde in the cytosol. Homoserine Dehydrogenase (EC 1.1.1.3), encoded by gva:HMPREF0424_1231.

Genes: gva:HMPREF0424_1230, gva:HMPREF0424_0898, gva:HMPREF0424_0130, kci:CKCE_0405, bph:Bphy_6284, gva:HMPREF0424_0569, emt:CPZ25_004365, gvg:HMPREF0421_20042, blo:BL0493, mmob:F6R98_00885, gva:HMPREF0424_1231, gva:HMPREF0424_1349, gva:HMPREF0424_1019